One subsystem of KBase model GCF_000612685.1, a genome-scale metabolic model of Castellaniella defragrans 65Phen: 7 reactions and 7 genes.
The model file names no subsystems; reactions are grouped by the subsystem or pathway that their identifiers have in BiGG, VMH, KEGG or MetaCyc, so a group may be only a fragment of its pathway.

- 2,4-Dihydroxyhept-2-enedioate -> Pyruvate + 4-Oxobutanoate in the cytosol. rxn01203 (EC 4.1.2.-), encoded by BN940_RS15825. KEGG R01647.
- O2 + Homoprotocatechuate -> H+ + 5-Carboxymethyl-2-hydroxymuconic semialdehyde in the cytosol. 3,4-Dihydroxyphenylacetate:oxygen 2,3-oxidoreductase (decyclizing) (EC 1.13.11.15), encoded by BN940_RS15840. KEGG R03303.
- H2O + NAD + 5-Carboxymethyl-2-hydroxymuconic semialdehyde -> NADH + 2 H+ + 5-Carboxymethyl-2-hydroxymuconate in the cytosol. 5-carboxymethyl-2-hydroxymuconic-semialdehyde:NAD+ oxidoreductase (EC 1.1.1.312, 1.2.1.45, 1.2.1.60), encoded by BN940_RS15845. KEGG R04418.
- 5-Carboxymethyl-2-hydroxymuconate <-> 5-Carboxy-2-oxohept-3-enedioate in the cytosol. 5-Carboxymethyl-2-hydroxymuconate delta2,delta4-2-oxo,delta3-isomerase (EC 5.3.3.10), encoded by BN940_RS15835. KEGG R04379.
- H+ + 5-Carboxy-2-oxohept-3-enedioate -> CO2 + 2-Hydroxyhepta-2,4-dienedioate in the cytosol. 5-Oxopent-3-ene-1,2,5-tricarboxylate carboxy-lyase (EC 4.1.1.68), encoded by BN940_RS15855 and BN940_RS15850. KEGG R04380.
- 2-Hydroxyhepta-2,4-dienedioate -> 2-Oxohept-3-enedioate in the cytosol. rxn02885 (EC 5.3.2.M1, 5.3.3.-), encoded by BN940_RS15855 and BN940_RS15850. KEGG R04134.
- 2,4-Dihydroxyhept-2-enedioate -> H2O + 2-Oxohept-3-enedioate in the cytosol. rxn02883 (EC 4.2.1.-), encoded by BN940_RS15830. KEGG R04132.

Subsystem: Tyrosine metabolism